One subsystem of Path2Models BMID000000141430, a genome-scale metabolic model of Natronomonas pharaonis (strain ATCC 35678 / DSM 2160): 5 reactions and 9 genes.
The model assigns no subsystems; reactions are grouped by the KEGG pathway of their KEGG reaction, so a group may be only a fragment of its pathway. Arrows are two-way because the pipeline did not curate directions.

1. 3-methylcrotonyl-CoA:acetyl-CoA C-acyltransferase, EC 2.3.1.16
   CoA + 5-methyl-3-oxo-4-hexenoyl-CoA ⇌ acetyl-CoA(4-) + 3-methylbut-2-enoyl-CoA  (intracellular)
   Genes: NP_RS05465 or NP_RS05575 or NP_RS06420 or NP_RS06435 or NP_RS08455 or NP_RS08500 or NP_RS09020 or NP_RS11310

2. 7-methyl-3-oxo-6-octenoyl-CoA:acetyl-CoA C-acyltransferase, EC 2.3.1.-, 2.3.1.16
   CoA + 7-methyl-3-oxooct-6-enoyl-CoA OK ⇌ acetyl-CoA(4-) + 5-methylhex-4-enoyl-CoA  (intracellular)
   Genes: NP_RS05465 or NP_RS05575 or NP_RS06420 or NP_RS06435 or NP_RS08455 or NP_RS08500 or NP_RS09020 or NP_RS11310

3. R08087, EC 1.2.1.-
   H2O + (R)-(+)-citronellal + NAD(+) ⇌ H(+) + H(+) + NADH(2-) + citronellate  (intracellular)
   Genes: NP_RS04195

4. R08096, EC 1.2.1.-
   H2O + (S)-(-)-citronellal + NAD(+) ⇌ H(+) + H(+) + NADH(2-) + citronellate  (intracellular)
   Genes: NP_RS04195

5. R08086, EC 1.2.1.-, 1.2.1.86
   2 H(+) + NADH(2-) + geranate ⇌ geranial + H2O + NAD(+)  (intracellular)
   Genes: NP_RS04195

Subsystem: Geraniol degradation